Thiamine metabolism in Escherichia coli KTE115
Subsystem of AGORA2 Escherichia coli KTE115, a genome-scale metabolic model of Escherichia coli KTE115, version 2.01. It holds 15 reactions and 22 genes.

1. 4-amino-5-hydroxymethyl-2-methylpyrimidine synthetase (AHMMPS)
   5-amino-1-(5-phospho-D-ribosyl)imidazole + Water -> 4-Amino-5-hydroxymethyl-2-methylpyrimidine + glycolaldehyde + 0.5 O2 + hydrogenphosphate  (cytosol)
   Genes: A1Y1_RS02960

2. hydroxymethylpyrimidine kinase (ATP) (HMPK1), EC 2.7.1.49
   4-Amino-5-hydroxymethyl-2-methylpyrimidine + ATP -> 4-Amino-2-methyl-5-phosphomethylpyrimidine + ADP + proton  (cytosol)
   Genes: A1Y1_RS12610

3. phosphomethylpyrimidine kinase (PMPK), EC 2.7.4.7
   4-Amino-2-methyl-5-phosphomethylpyrimidine + ATP -> 2-Methyl-4-amino-5-hydroxymethylpyrimidine diphosphate + ADP  (cytosol)
   Genes: 1182707.3.2320_18.peg

4. thiamine-phosphate diphosphorylase (TMPPP), EC 2.5.1.3
   2-Methyl-4-amino-5-hydroxymethylpyrimidine diphosphate + 4-Methyl-5-(2-phosphoethyl)-thiazole + proton -> Diphosphate + Thiamin monophosphate  (cytosol)
   Genes: A1Y1_RS02965

5. Thiamin Phosphatase (THMP), EC 3.1.3.1, 3.1.3.100, 3.1.3.2
   Water + Thiamin monophosphate -> hydrogenphosphate + Thiamin  (cytosol)
   Genes: WP_001309561.1

6. thiamine kinase (TMK), EC 2.7.1.89
   ATP + Thiamin -> ADP + proton + Thiamin monophosphate  (cytosol)
   Genes: A1Y1_RS17955 or WP_001550954.1

7. thiamine-phosphate kinase (TMPK), EC 2.7.4.16
   ATP + Thiamin monophosphate -> ADP + Thiamine diphosphate  (cytosol)
   Genes: A1Y1_RS21985

8. Thiamine-phosphate diphosphorylase (TMPPP_1)
   2-Methyl-4-amino-5-hydroxymethylpyrimidine diphosphate + 4-Methyl-5-[2-(phosphonooxy)ethyl]-1,3-thiazole-2-carboxylate + 2 proton <-> Carbon dioxide + Diphosphate + Thiamin monophosphate  (cytosol)
   Genes: 1182707.3.4340_5.peg

9. thiaminase (TMN), EC 3.5.99.2
   Water + Thiamin -> 4-Amino-5-hydroxymethyl-2-methylpyrimidine + 4-Methyl-5-(2-hydroxyethyl)-thiazole + proton  (cytosol)
   Genes: WP_001237072.1 or WP_001551698.1 or A1Y1_RS20580

10. hydroxyethylthiazole kinase (HETZK), EC 2.7.1.50
   4-Methyl-5-(2-hydroxyethyl)-thiazole + ATP -> 4-Methyl-5-(2-phosphoethyl)-thiazole + ADP + proton  (cytosol)
   Genes: A1Y1_RS12605 or WP_001195594.1

11. 4-amino-2-methyl-5-phosphomethylpyrimidine synthetase (AMPMS2)
   5-amino-1-(5-phospho-D-ribosyl)imidazole + Water + Nicotinamide adenine dinucleotide -> 4-Amino-2-methyl-5-phosphomethylpyrimidine + 2 Formate + 3 proton + Nicotinamide adenine dinucleotide - reduced  (cytosol)

12. 4-amino-2-methyl-5-phosphomethylpyrimidine synthetase (AMPMS3)
   5-amino-1-(5-phospho-D-ribosyl)imidazole + S-Adenosyl-L-methionine -> 4-Amino-2-methyl-5-phosphomethylpyrimidine + carbon monoxide + 5-Deoxyadenosine + Formate + 2 proton + L-methionine  (cytosol)
   Genes: 1182707.3.4341_16.peg

13. tRNA uracil 4-sulfurtransferase (THII)
   Adenylyl-[ThiS protein] + S-sulfanylcysteine-[IscS protein] + Nicotinamide adenine dinucleotide phosphate - reduced <-> AMP + HS-[IscS protein] + Nicotinamide adenine dinucleotide phosphate + Thiocarboxy-[ThiS protein]  (cytosol)
   Genes: 1182707.3.346_15.peg

14. Thiazole synthase (DXYTST)
   1-deoxy-D-xylulose 5-phosphate + Iminoglycine + Thiocarboxy-[ThiS protein] <-> 2-[(2R,5Z)-2-Carboxy-4-methylthiazol-5(2H)-ylidene]ethyl phosphate + 2 Water + proton + [ThiS protein]  (cytosol)
   Genes: 1182707.3.4337.peg

15. thiazole phosphate synthesis (THZPSN)
   ATP + L-cysteine + 1-deoxy-D-xylulose 5-phosphate + L-tyrosine -> 4-Hydroxy-benzyl alcohol + 4-Methyl-5-(2-phosphoethyl)-thiazole + L-alanine + AMP + Carbon dioxide + Water + proton + Diphosphate  (cytosol)
   Genes: A1Y1_RS02980 and (WP_001166230.1 or A1Y1_RS02975) and WP_000144587.1 and unknown gene and A1Y1_RS02970 and unknown gene